One subsystem of Model Exported from COBRA Toolbox (LucaKristinas/msc-thesis-metabolism-to-ecology), a genome-scale metabolic model of an organism or community that the file does not name: 3 reactions.

reaction | equation | compartment | EC | gene rule | PMID
Lumped reaction for: ASPK, ASAD, HSDx, HSK, Pseudo_Group_3, PSP_L, PSERT, SERD_L, GLYCK, CYSTS, THRAr, PGCD, THRS, THRAL | 4 ATP [cytosol] + L-Aspartate [cytosol] + Nicotinamide adenine dinucleotide phosphate [cytosol] + 2 Nicotinamide adenine dinucleotide [cytosol] + 2 L-Homoserine [cytosol] + O-Succinyl-L-homoserine [cytosol] + 4 H2O [cytosol] + Riboflavin [extracellular] + 2 L-Serine [cytosol] + L-Glutamate [cytosol] + D-Glycerate [cytosol] + Acetaldehyde [cytosol] + Glycine [cytosol] → 4 ADP [cytosol] + 2 4-Phospho-L-aspartate [cytosol] + 2 Phosphate [cytosol] + 7 H+ [cytosol] + Nicotinamide adenine dinucleotide phosphate - reduced [cytosol] + 2 Nicotinamide adenine dinucleotide - reduced [cytosol] + Succinate [cytosol] + 4 Ammonium [cytosol] + 2-Oxobutanoate [cytosol] + 3 Pyruvate [cytosol] + Riboflavin [cytosol] + 2-Oxoglutarate [cytosol] + 2 L-Threonine [cytosol] | several | - | - | -
Lumped reaction for: PRMICI, Pseudo_Group_8, IG3PS, PRAMPC, Pseudo_Group_7, IGPDH, HISTRS, HISTD, ATPPRT, HSTPT | Pyruvate + L-Aspartate 4-semialdehyde + 2 H2O + L-Glutamine + S-Adenosyl-L-homocysteine + meso-2,6-Diaminoheptanedioate + 2 ATP + tRNA(His) + 2 Nicotinamide adenine dinucleotide + 5-Phospho-alpha-D-ribose 1-diphosphate → 5 H+ + 2,3-Dihydrodipicolinate + Phosphate + 5-Amino-1-(5-Phospho-D-ribosyl)imidazole-4-carboxamide + Adenine + S-Ribosyl-L-homocysteine + 3 Diphosphate + L-Lysine + CO2 + AMP + L-Histidyl-tRNA(His) + 2 Nicotinamide adenine dinucleotide - reduced + 2-Oxoglutarate | cytosol | - | - | -
Lumped reaction for: METAT, RHCCE, MTHFR_new, AhCi, GHMT2, MTHTHFSs, DHPTDCs2, HSST, MHPGLUT | ATP + S-Ribosyl-L-homocysteine + H+ + 2 L-Glutamate + Nicotinamide adenine dinucleotide phosphate - reduced + S-Adenosyl-L-homocysteine + L-Serine + 5,6,7,8-Tetrahydrofolate + L-Homoserine + Succinyl-CoA → Phosphate + Diphosphate + S-Adenosyl-L-methionine + L-Homocysteine + Nicotinamide adenine dinucleotide phosphate + Adenosine + Glycine + (2R,4S)-2-methyl-2,3,3,4-tetrahydroxytetrahydrofuran + Coenzyme A + O-Succinyl-L-homoserine + Tetrahydropteroyltri-L-glutamate | cytosol | - | - | -

Subsystem: Methionine Metabolism